Transport reactions in Homo sapiens (part 12 of 15)
Subsystem of ecModel (SysBioChalmers/EnzymeConstrained_humanModels), a genome-scale metabolic model of Homo sapiens. It holds 3362 reactions and 349 genes.

- hexacosanoyl-CoA [cytosol] -> hexacosanoyl-CoA [peroxisome]. HMR_3022, encoded by ABCD1.
- hexacosanoyl-CoA [peroxisome] -> hexacosanoyl-CoA [cytosol]. (reversible), encoded by ABCD1.
- (9Z,12Z,15Z,18Z,21Z)-tetracosapentaenoyl-CoA [cytosol] -> (9Z,12Z,15Z,18Z,21Z)-tetracosapentaenoyl-CoA [peroxisome]. HMR_3024, encoded by ABCD1.
- (9Z,12Z,15Z,18Z,21Z)-tetracosapentaenoyl-CoA [peroxisome] -> (9Z,12Z,15Z,18Z,21Z)-tetracosapentaenoyl-CoA [cytosol]. (reversible), encoded by ABCD1.
- (9Z,12Z,15Z,18Z)-tetracosatetraenoyl-CoA [cytosol] -> (9Z,12Z,15Z,18Z)-tetracosatetraenoyl-CoA [peroxisome]. HMR_3025, encoded by ABCD1.
- (9Z,12Z,15Z,18Z)-tetracosatetraenoyl-CoA [peroxisome] -> (9Z,12Z,15Z,18Z)-tetracosatetraenoyl-CoA [cytosol]. (reversible), encoded by ABCD1.
- DHAP [cytosol] -> DHAP [peroxisome]. HMR_4393, no gene assigned.
- DHAP [peroxisome] -> DHAP [cytosol]. (reversible), no gene assigned.
- acylglycerone-phosphate [cytosol] -> acylglycerone-phosphate [peroxisome]. HMR_7590, no gene assigned.
- acylglycerone-phosphate [peroxisome] -> acylglycerone-phosphate [cytosol]. (reversible), no gene assigned.
- alkyl-glycerone-3-phosphate [cytosol] -> alkyl-glycerone-3-phosphate [peroxisome]. HMR_7596, no gene assigned.
- alkyl-glycerone-3-phosphate [peroxisome] -> alkyl-glycerone-3-phosphate [cytosol]. (reversible), no gene assigned.
- deamido-NAD [cytosol] -> deamido-NAD [nucleus]. HMR_4274, no gene assigned.
- deamido-NAD [nucleus] -> deamido-NAD [cytosol]. (reversible), no gene assigned.
- CMP-N-acetylneuraminate [cytosol] -> CMP-N-acetylneuraminate [nucleus]. HMR_4535, encoded by SLC35A1.
- CMP-N-acetylneuraminate [nucleus] -> CMP-N-acetylneuraminate [cytosol]. (reversible), encoded by SLC35A1.
- CMP [Golgi apparatus] + CMP-N-acetylneuraminate [cytosol] -> CMP [cytosol] + CMP-N-acetylneuraminate [Golgi apparatus]. HMR_7693, encoded by SLC35A1.
- CMP [cytosol] + CMP-N-acetylneuraminate [Golgi apparatus] -> CMP [Golgi apparatus] + CMP-N-acetylneuraminate [cytosol]. (reversible), encoded by SLC35A1.
- thioredoxin [cytosol] -> thioredoxin [nucleus]. HMR 6617, no gene assigned.
- thioredoxin [nucleus] -> thioredoxin [cytosol]. (reversible), no gene assigned.
- 5-pp-inspP5 [cytosol] -> 5-pp-inspP5 [nucleus]. HMR_7653, no gene assigned.
- 5-pp-inspP5 [nucleus] -> 5-pp-inspP5 [cytosol]. (reversible), no gene assigned.
- biocytin [cytosol] -> biocytin [nucleus]. HMR_7664, no gene assigned.
- biocytin [nucleus] -> biocytin [cytosol]. (reversible), no gene assigned.
- L-lysine [cytosol] -> L-lysine [nucleus]. HMR_8024, no gene assigned.
- L-lysine [nucleus] -> L-lysine [cytosol]. (reversible), no gene assigned.
- cGMP [cytosol] -> cGMP [nucleus]. HMR_8082, no gene assigned.
- cGMP [nucleus] -> cGMP [cytosol]. (reversible), no gene assigned.
- cGMP [cytosol] -> cGMP [Golgi apparatus]. HMR 8084, no gene assigned.
- cGMP [Golgi apparatus] -> cGMP [cytosol]. (reversible), no gene assigned.
- ATP [cytosol] + cGMP [cytosol] + H2O [cytosol] -> ADP [cytosol] + cGMP [extracellular] + H+ [cytosol] + Pi [cytosol]. CGMP Transport (ATP-Dependent), encoded by ABCC5 or ABCC4.
- DNA [cytosol] -> DNA [nucleus]. HMR_8639, no gene assigned.
- DNA [nucleus] -> DNA [cytosol]. (reversible), no gene assigned.
- PI pool [cytosol] -> PI pool [nucleus]. HMR_8828, no gene assigned.
- PI pool [nucleus] -> PI pool [cytosol]. (reversible), no gene assigned.
- 1D-myo-inositol-1,3,4,6-tetrakisphosphate [cytosol] -> 1D-myo-inositol-1,3,4,6-tetrakisphosphate [nucleus]. HMR_8840, no gene assigned.
- 1D-myo-inositol-1,3,4,6-tetrakisphosphate [nucleus] -> 1D-myo-inositol-1,3,4,6-tetrakisphosphate [cytosol]. (reversible), no gene assigned.
- 1D-myo-inositol-bisdiphosphate-tetrakisphosphate [cytosol] -> 1D-myo-inositol-bisdiphosphate-tetrakisphosphate [nucleus]. HMR_8844, no gene assigned.
- 1D-myo-inositol-bisdiphosphate-tetrakisphosphate [nucleus] -> 1D-myo-inositol-bisdiphosphate-tetrakisphosphate [cytosol]. (reversible), no gene assigned.
- se-adenosylselenomethionine [cytosol] -> se-adenosylselenomethionine [nucleus]. HMR_8638, no gene assigned.
- se-adenosylselenomethionine [nucleus] -> se-adenosylselenomethionine [cytosol]. (reversible), no gene assigned.
- GM1 [cytosol] -> GM1 [lysosome]. HMR 0831, no gene assigned.
- GM1 [lysosome] -> GM1 [cytosol]. (reversible), no gene assigned.
- psychosine [cytosol] -> psychosine [lysosome]. HMR 0913, no gene assigned.
- psychosine [lysosome] -> psychosine [cytosol]. (reversible), no gene assigned.
- PAPS [cytosol] -> PAPS [lysosome]. HMR_0929, no gene assigned.
- PAPS [lysosome] -> PAPS [cytosol]. (reversible), no gene assigned.
- PAPS [cytosol] -> PAPS [Golgi apparatus]. HMR_7740, encoded by SLC35B2.
- PAPS [Golgi apparatus] -> PAPS [cytosol]. (reversible), encoded by SLC35B2.
- H+ [cytosol] + N-acetylneuraminate [cytosol] -> H+ [lysosome] + N-acetylneuraminate [lysosome]. HMR_7196, encoded by SLC17A5.
- H+ [lysosome] + N-acetylneuraminate [lysosome] -> H+ [cytosol] + N-acetylneuraminate [cytosol]. (reversible), encoded by SLC17A5.
- hyaluronate [extracellular] -> hyaluronate [lysosome]. HMR_7570, no gene assigned.
- UMP [cytosol] -> UMP [lysosome]. HMR 7715, no gene assigned.
- UMP [lysosome] -> UMP [cytosol]. (reversible), no gene assigned.
- UDP-galactose [Golgi apparatus] + UMP [cytosol] -> UDP-galactose [cytosol] + UMP [Golgi apparatus]. (reversible), encoded by SLC35A3 or SLC35D2 or SLC35B4 or SLC35D2-HSD17B3.
- UDP-galactose [cytosol] + UMP [Golgi apparatus] -> UDP-galactose [Golgi apparatus] + UMP [cytosol]. HMR_0918, encoded by SLC35A3 or SLC35D2 or SLC35B4 or SLC35D2-HSD17B3.
- UDP-xylose [Golgi apparatus] + UMP [cytosol] -> UDP-xylose [cytosol] + UMP [Golgi apparatus]. (reversible), encoded by SLC35B4.
- UDP-xylose [cytosol] + UMP [Golgi apparatus] -> UDP-xylose [Golgi apparatus] + UMP [cytosol]. HMR_4125, encoded by SLC35B4.
- UDP-glucuronate [Golgi apparatus] + UMP [cytosol] -> UDP-glucuronate [cytosol] + UMP [Golgi apparatus]. (reversible), no gene assigned.
- UDP-glucuronate [cytosol] + UMP [Golgi apparatus] -> UDP-glucuronate [Golgi apparatus] + UMP [cytosol]. HMR_7204, no gene assigned.
- UDP-N-acetyl-D-galactosamine [Golgi apparatus] + UMP [cytosol] -> UDP-N-acetyl-D-galactosamine [cytosol] + UMP [Golgi apparatus]. (reversible), encoded by SLC35A2.
- UDP-N-acetyl-D-galactosamine [cytosol] + UMP [Golgi apparatus] -> UDP-N-acetyl-D-galactosamine [Golgi apparatus] + UMP [cytosol]. HMR_7433, encoded by SLC35A2.
- UDP-N-acetylglucosamine [Golgi apparatus] + UMP [cytosol] -> UDP-N-acetylglucosamine [cytosol] + UMP [Golgi apparatus]. (reversible), encoded by SLC35D2 or SLC35D2-HSD17B3.
- UDP-N-acetylglucosamine [cytosol] + UMP [Golgi apparatus] -> UDP-N-acetylglucosamine [Golgi apparatus] + UMP [cytosol]. HMR_7434, encoded by SLC35D2 or SLC35D2-HSD17B3.
- UDP-glucuronate [endoplasmic reticulum] + UMP [cytosol] -> UDP-glucuronate [cytosol] + UMP [endoplasmic reticulum]. (reversible), encoded by SLC35D1.
- UDP-glucuronate [cytosol] + UMP [endoplasmic reticulum] -> UDP-glucuronate [endoplasmic reticulum] + UMP [cytosol]. HMR_4880, encoded by SLC35D1.
- UDP-glucuronate [cytosol] + UDP-N-acetylglucosamine [cytosol] + 4027.52 prot_O00219 [extracellular] -> hyaluronan biosynthesis, precursor 1 [extracellular] + 2 UDP [cytosol]. (No1), encoded by HAS3.
- hyaluronan biosynthesis, precursor 1 [extracellular] + UDP-glucuronate [cytosol] + UDP-N-acetylglucosamine [cytosol] + 4027.52 prot_O00219 [extracellular] -> hyaluronate [extracellular] + 2 UDP [cytosol]. (No1), encoded by HAS3.
- UDP-N-acetylglucosamine [cytosol] + UMP [endoplasmic reticulum] -> UDP-N-acetylglucosamine [endoplasmic reticulum] + UMP [cytosol]. HMR_4881, encoded by SLC35D2 or SLC35D2-HSD17B3.
- UDP-galactose [cytosol] + UMP [endoplasmic reticulum] -> UDP-galactose [endoplasmic reticulum] + UMP [cytosol]. HMR 6385, encoded by SLC35A2.
- dTMP [cytosol] -> dTMP [lysosome]. HMR 7724, no gene assigned.
- dTMP [lysosome] -> dTMP [cytosol]. (reversible), no gene assigned.
- GMP [cytosol] -> GMP [lysosome]. HMR 7727, no gene assigned.
- GMP [lysosome] -> GMP [cytosol]. (reversible), no gene assigned.
- GDP-L-fucose [Golgi apparatus] + GMP [cytosol] -> GDP-L-fucose [cytosol] + GMP [Golgi apparatus]. (reversible), encoded by SLC35C1.
- GDP-L-fucose [cytosol] + GMP [Golgi apparatus] -> GDP-L-fucose [Golgi apparatus] + GMP [cytosol]. HMR_7733, encoded by SLC35C1.
- alpha-GalNAc-globoside [cytosol] -> alpha-GalNAc-globoside [lysosome]. HMR_8200, no gene assigned.
- alpha-GalNAc-globoside [lysosome] -> alpha-GalNAc-globoside [cytosol]. (reversible), no gene assigned.
- alpha-GalNAc-globoside [cytosol] -> alpha-GalNAc-globoside [Golgi apparatus]. HMR_8199, no gene assigned.
- alpha-GalNAc-globoside [Golgi apparatus] -> alpha-GalNAc-globoside [cytosol]. (reversible), no gene assigned.
- sulfatide galactocerebroside [cytosol] -> sulfatide galactocerebroside [lysosome]. HMR_8208, no gene assigned.
- sulfatide galactocerebroside [lysosome] -> sulfatide galactocerebroside [cytosol]. (reversible), no gene assigned.
- sulfatide galactocerebroside [cytosol] -> sulfatide galactocerebroside [Golgi apparatus]. HMR_8207, no gene assigned.
- sulfatide galactocerebroside [Golgi apparatus] -> sulfatide galactocerebroside [cytosol]. (reversible), no gene assigned.
- digalactosylceramide [cytosol] -> digalactosylceramide [lysosome]. HMR_8216, no gene assigned.
- digalactosylceramide [lysosome] -> digalactosylceramide [cytosol]. (reversible), no gene assigned.
- maltotriose [cytosol] -> maltotriose [lysosome]. HMR 8590, no gene assigned.
- maltotriose [lysosome] -> maltotriose [cytosol]. (reversible), no gene assigned.
- glucuronate [cytosol] + H+ [cytosol] -> glucuronate [lysosome] + H+ [lysosome]. HMR_8887, encoded by SLC17A5.
- glucuronate [lysosome] + H+ [lysosome] -> glucuronate [cytosol] + H+ [cytosol]. (reversible), encoded by SLC17A5.
- H+ [cytosol] + L-iduronic acid [cytosol] -> H+ [lysosome] + L-iduronic acid [lysosome]. HMR_8908, encoded by SLC17A5.
- H+ [lysosome] + L-iduronic acid [lysosome] -> H+ [cytosol] + L-iduronic acid [cytosol]. (reversible), encoded by SLC17A5.
- L-serine [lysosome] -> L-serine [endoplasmic reticulum]. HMR 7198, no gene assigned.
- L-serine [endoplasmic reticulum] -> L-serine [lysosome]. (reversible), no gene assigned.
- L-serine [lysosome] -> L-serine [Golgi apparatus]. (reversible), no gene assigned.
- L-serine [Golgi apparatus] -> L-serine [lysosome]. HMR 7432, no gene assigned.
- L-asparagine [lysosome] -> L-asparagine [endoplasmic reticulum]. HMR_7284, no gene assigned.
- L-asparagine [endoplasmic reticulum] -> L-asparagine [lysosome]. (reversible), no gene assigned.
- ceramide pool [cytosol] -> ceramide pool [Golgi apparatus]. HMR_0731, encoded by CERT1.
- cAMP [cytosol] -> cAMP [Golgi apparatus]. HMR 8086, no gene assigned.
- cAMP [Golgi apparatus] -> cAMP [cytosol]. (reversible), no gene assigned.
- ATP [cytosol] + cAMP [cytosol] + H2O [cytosol] -> ADP [cytosol] + cAMP [extracellular] + H+ [cytosol] + Pi [cytosol]. CAMP Transport (ATP-Dependent), encoded by ABCC5 or ABCC4.
- N-acetylgalactosamine [cytosol] -> N-acetylgalactosamine [Golgi apparatus]. HMR_8193, no gene assigned.
- N-acetylgalactosamine [Golgi apparatus] -> N-acetylgalactosamine [cytosol]. (reversible), no gene assigned.
- digalactosylceramidesulfate [cytosol] -> digalactosylceramidesulfate [Golgi apparatus]. HMR_8213, no gene assigned.
- digalactosylceramidesulfate [Golgi apparatus] -> digalactosylceramidesulfate [cytosol]. (reversible), no gene assigned.
- ATP + digalactosylceramidesulfate + H2O -> pmet_DIGALSGALSIDEATPte in the cytosol. Extracellular Transport of Digalactosylceramidesulfate, Active Transport (arm), encoded by ABCB1 or ABCC1.
- pmet_DIGALSGALSIDEATPte [cytosol] + 9.4162e-05 prot_P08183 [extracellular] -> ADP [cytosol] + digalactosylceramidesulfate [extracellular] + H+ [cytosol] + Pi [cytosol]. Extracellular Transport of Digalactosylceramidesulfate, Active Transport (No1), encoded by ABCB1.
- 9.4162e-05 prot_P33527 [extracellular] + pmet_DIGALSGALSIDEATPte [cytosol] -> ADP [cytosol] + digalactosylceramidesulfate [extracellular] + H+ [cytosol] + Pi [cytosol]. Extracellular Transport of Digalactosylceramidesulfate, Active Transport (No2), encoded by ABCC1.
- 7alpha-hydroxycholest-4-en-3-one [cytosol] -> 7alpha-hydroxycholest-4-en-3-one [endoplasmic reticulum]. HMR_1672, no gene assigned.
- 7alpha-hydroxycholest-4-en-3-one [endoplasmic reticulum] -> 7alpha-hydroxycholest-4-en-3-one [cytosol]. (reversible), no gene assigned.
- 7alpha-hydroxycholest-4-en-3-one [cytosol] + ATP [cytosol] + H2O [cytosol] -> ADP [cytosol] + H+ [cytosol] + Pi [cytosol] + 7alpha-hydroxycholest-4-en-3-one [extracellular]. Transport of 7Alpha-Hydroxycholest-4-En-3-One, Active Transport, encoded by ABCC3.
- bilirubin [cytosol] -> bilirubin [endoplasmic reticulum]. HMR_4765, no gene assigned.
- bilirubin [endoplasmic reticulum] -> bilirubin [cytosol]. (reversible), no gene assigned.
- UDP-glucose [cytosol] -> UDP-glucose [endoplasmic reticulum]. HMR_4878, no gene assigned.
- UDP-glucose [endoplasmic reticulum] -> UDP-glucose [cytosol]. (reversible), no gene assigned.
- glucose-6-phosphate [cytosol] + Pi [endoplasmic reticulum] -> glucose-6-phosphate [endoplasmic reticulum] + Pi [cytosol]. HMR_6386, encoded by SLC37A4.
- glucose-6-phosphate [endoplasmic reticulum] + 8.3417e-08 prot_P06744 [extracellular] -> glucose-6-phosphate [cytosol]. (reversible) (No1), encoded by GPI.
- glucose-6-phosphate [cytosol] + 8.3417e-08 prot_P06744 [extracellular] -> glucose-6-phosphate [endoplasmic reticulum]. (No1), encoded by GPI.
- retinol [cytosol] -> retinol [endoplasmic reticulum]. HMR 6629, no gene assigned.
- retinol [endoplasmic reticulum] -> retinol [cytosol]. (reversible), no gene assigned.
- dolichol [cytosol] -> dolichol [endoplasmic reticulum]. HMR_7262, no gene assigned.
- dolichol [endoplasmic reticulum] -> dolichol [cytosol]. (reversible), no gene assigned.
- estrone-glucuronide [cytosol] -> estrone-glucuronide [endoplasmic reticulum]. HMR_7963, no gene assigned.
- estrone-glucuronide [endoplasmic reticulum] -> estrone-glucuronide [cytosol]. (reversible), no gene assigned.
- ATP [cytosol] + estrone-glucuronide [cytosol] + H2O [cytosol] -> ADP [cytosol] + estrone-glucuronide [extracellular] + H+ [cytosol] + Pi [cytosol]. ABC Transporter, encoded by ABCC3.
- androsterone-glucuronide [cytosol] -> androsterone-glucuronide [endoplasmic reticulum]. HMR_7966, no gene assigned.
- androsterone-glucuronide [endoplasmic reticulum] -> androsterone-glucuronide [cytosol]. (reversible), no gene assigned.
- androsterone-glucuronide [cytosol] + ATP [cytosol] + H2O [cytosol] -> ADP [cytosol] + androsterone-glucuronide [extracellular] + H+ [cytosol] + Pi [cytosol]. Glucuronidated Compound Transport (EC 3.2.1.1), encoded by ABCC1.
- etiocholan-3alpha-ol-17-one 3-glucuronide [cytosol] -> etiocholan-3alpha-ol-17-one 3-glucuronide [endoplasmic reticulum]. HMR_7981, no gene assigned.
- etiocholan-3alpha-ol-17-one 3-glucuronide [endoplasmic reticulum] -> etiocholan-3alpha-ol-17-one 3-glucuronide [cytosol]. (reversible), no gene assigned.
- ATP [cytosol] + etiocholan-3alpha-ol-17-one 3-glucuronide [cytosol] + H2O [cytosol] -> ADP [cytosol] + etiocholan-3alpha-ol-17-one 3-glucuronide [extracellular] + H+ [cytosol] + Pi [cytosol]. Glucuronidated Compound Transport (EC 2.6.1.44), encoded by ABCC1.
- 16-glucuronide-estriol [cytosol] -> 16-glucuronide-estriol [endoplasmic reticulum]. HMR_7985, no gene assigned.
- 16-glucuronide-estriol [endoplasmic reticulum] -> 16-glucuronide-estriol [cytosol]. (reversible), no gene assigned.
- 16-glucuronide-estriol [cytosol] + ATP [cytosol] + H2O [cytosol] -> 16-glucuronide-estriol [extracellular] + ADP [cytosol] + H+ [cytosol] + Pi [cytosol]. Glucuronidated Compound Transport (EC 2.7.7.14), encoded by ABCC1.
- 5alpha-dihydrotestosterone-glucuronide [cytosol] -> 5alpha-dihydrotestosterone-glucuronide [endoplasmic reticulum]. HMR_7989, no gene assigned.
- 5alpha-dihydrotestosterone-glucuronide [endoplasmic reticulum] -> 5alpha-dihydrotestosterone-glucuronide [cytosol]. (reversible), no gene assigned.
- 5alpha-dihydrotestosterone-glucuronide [cytosol] + ATP [cytosol] + H2O [cytosol] -> 5alpha-dihydrotestosterone-glucuronide [extracellular] + ADP [cytosol] + H+ [cytosol] + Pi [cytosol]. Glucuronidated Compound Transport, encoded by ABCC1.
- sphingosine-1-phosphate [cytosol] -> sphingosine-1-phosphate [endoplasmic reticulum]. HMR_8234, no gene assigned.
- sphingosine-1-phosphate [endoplasmic reticulum] -> sphingosine-1-phosphate [cytosol]. (reversible), no gene assigned.
- ATP [cytosol] + H2O [cytosol] + sphingosine-1-phosphate [cytosol] -> ADP [cytosol] + H+ [cytosol] + Pi [cytosol] + sphingosine-1-phosphate [extracellular]. Export Mediated by ATP Binding Cassette (ABC) Transporters (EC 3.6.3.44), encoded by ABCC1 or ABCA1.
- sphinganine-1-phosphate [cytosol] -> sphinganine-1-phosphate [endoplasmic reticulum]. HMR_8239, no gene assigned.
- sphinganine-1-phosphate [endoplasmic reticulum] -> sphinganine-1-phosphate [cytosol]. (reversible), no gene assigned.
- D-glucurono-6,3-lactone [cytosol] -> D-glucurono-6,3-lactone [endoplasmic reticulum]. HMR_8350, no gene assigned.
- D-glucurono-6,3-lactone [endoplasmic reticulum] -> D-glucurono-6,3-lactone [cytosol]. (reversible), no gene assigned.
- androsterone [cytosol] -> androsterone [endoplasmic reticulum]. HMR_8594, no gene assigned.
- androsterone [endoplasmic reticulum] -> androsterone [cytosol]. (reversible), no gene assigned.
- testosterone glucuronide [cytosol] -> testosterone glucuronide [endoplasmic reticulum]. HMR_8851, no gene assigned.
- testosterone glucuronide [endoplasmic reticulum] -> testosterone glucuronide [cytosol]. (reversible), no gene assigned.
- ATP [cytosol] + H2O [cytosol] + testosterone glucuronide [cytosol] -> ADP [cytosol] + H+ [cytosol] + Pi [cytosol] + testosterone glucuronide [extracellular]. Glucuronidated Compound Transport (EC 1.8.1.9), encoded by ABCC1.
- thromboxane A2 [cytosol] -> thromboxane A2 [endoplasmic reticulum]. HMR_8855, no gene assigned.
- thromboxane A2 [endoplasmic reticulum] -> thromboxane A2 [cytosol]. (reversible), no gene assigned.
- deoxycholoyl-CoA [endoplasmic reticulum] -> deoxycholoyl-CoA [cytosol]. HMR 9716, no gene assigned.
- deoxycholoyl-CoA [cytosol] -> deoxycholoyl-CoA [endoplasmic reticulum]. (reversible), no gene assigned.
- O-acetylcarnitine [cytosol] -> O-acetylcarnitine [mitochondria]. O-Acetylcarnintine Transport into Mitochondria via Diffusion (EC 3.1.3.2), encoded by SLC25A20.
- O-acetylcarnitine [mitochondria] -> O-acetylcarnitine [cytosol]. O-Acetylcarnintine Transport into Mitochondria via Diffusion (reversible) (EC 3.1.3.2), encoded by SLC25A20.
- Na+ [cytosol] + O-acetylcarnitine [cytosol] -> Na+ [extracellular] + O-acetylcarnitine [extracellular]. Transport of O-Acetylcarnitine, encoded by SLC22A5.
- Na+ [extracellular] + O-acetylcarnitine [extracellular] -> Na+ [cytosol] + O-acetylcarnitine [cytosol]. Transport of O-Acetylcarnitine (reversible), encoded by SLC22A5.
- O-acetylcarnitine [cytosol] -> O-acetylcarnitine [peroxisome]. Transport of Acetylcarnitine from Peroxisomes to Cytosol (reversible), encoded by SLC25A20.
- O-acetylcarnitine [peroxisome] -> O-acetylcarnitine [cytosol]. Transport of Acetylcarnitine from Peroxisomes to Cytosol, encoded by SLC25A20.
- ATP [cytosol] + bilirubin-bisglucuronoside [cytosol] + H2O [cytosol] -> ADP [cytosol] + bilirubin-bisglucuronoside [extracellular] + H+ [cytosol] + Pi [cytosol]. Bilirubin Beta-Diglucuronide Transport Mdr, encoded by ABCC1 or ABCC3.
- bilirubin-bisglucuronoside [cytosol] -> bilirubin-bisglucuronoside [endoplasmic reticulum]. Glucuronidated Compound Transport, no gene assigned.
- ATP [endoplasmic reticulum] + bilirubin-bisglucuronoside [endoplasmic reticulum] + H2O [endoplasmic reticulum] -> ADP [endoplasmic reticulum] + bilirubin-bisglucuronoside [extracellular] + H+ [endoplasmic reticulum] + Pi [endoplasmic reticulum]. ATP-Binding Cassette (ABC) Tcdb:3.A.1.208.9 (EC 1.14.13.70), encoded by ABCC3.
- bilirubin-bisglucuronoside [endoplasmic reticulum] -> bilirubin-bisglucuronoside [cytosol]. Glucuronidated Compound Transport (reversible), no gene assigned.
- ATP [cytosol] + bilirubin-monoglucuronoside [cytosol] + H2O [cytosol] -> ADP [cytosol] + bilirubin-monoglucuronoside [extracellular] + H+ [cytosol] + Pi [cytosol]. Bilirubin Monoglucuronide Transport Mdr, encoded by ABCC1.
- bilirubin-monoglucuronoside [cytosol] -> bilirubin-monoglucuronoside [endoplasmic reticulum]. Glucuronidated Compound Transport, no gene assigned.
- bilirubin-monoglucuronoside [endoplasmic reticulum] -> bilirubin-monoglucuronoside [cytosol]. Glucuronidated Compound Transport (reversible), no gene assigned.
- glycochenodeoxycholate [extracellular] -> glycochenodeoxycholate [cytosol]. Bile Acid Intracellular Transport (EC 1.14.19.1), no gene assigned.
- glycochenodeoxycholate [cytosol] -> glycochenodeoxycholate [extracellular]. Bile Acid Intracellular Transport (reversible) (EC 1.14.19.1), no gene assigned.
- farnesyl-PP [peroxisome] -> farnesyl-PP [endoplasmic reticulum]. Lipid, Flip-Flop Intracellular Transport (EC 6.3.2.17), no gene assigned.
- farnesyl-PP [endoplasmic reticulum] -> farnesyl-PP [peroxisome]. Lipid, Flip-Flop Intracellular Transport (reversible) (EC 6.3.2.17), no gene assigned.
- Phytanate [extracellular] -> Phytanate [cytosol]. Fatty Acid Transport via Diffusion (EC 1.14.99.1), no gene assigned.
- Phytanate [cytosol] -> Phytanate [extracellular]. Fatty Acid Transport via Diffusion (reversible) (EC 1.14.99.1), no gene assigned.
- 2(S)-pristanal [peroxisome] -> 2(S)-pristanal [cytosol]. Transport of Pristanal, Peroxisomal, no gene assigned.
- 2(S)-pristanal [cytosol] -> 2(S)-pristanal [peroxisome]. Transport of Pristanal, Peroxisomal (reversible), no gene assigned.
- R Total [extracellular] -> R Total [cytosol]. Rtotal Transport, no gene assigned.
- R Total [cytosol] -> R Total [extracellular]. Rtotal Transport (reversible), no gene assigned.
- ATP [cytosol] + CoA [cytosol] + R Total [extracellular] + 4.6296e-05 prot_Q6P1M0 [extracellular] -> AMP [cytosol] + PPi [cytosol] + R Total Coenzyme A [cytosol]. Uptake of Rtotal  (No1), encoded by SLC27A4.
- Protein-Linked Serine Or Threonine Residue (O-Glycosylation Site) [Golgi apparatus] -> Protein-Linked Serine Or Threonine Residue (O-Glycosylation Site) [lysosome]. Ser/Thr Transport (from Golgi to Lysosome), no gene assigned.
- Protein-Linked Serine Or Threonine Residue (O-Glycosylation Site) [lysosome] -> Protein-Linked Serine Or Threonine Residue (O-Glycosylation Site) [Golgi apparatus]. Ser/Thr Transport (from Golgi to Lysosome) (reversible), no gene assigned.
- cholest-5-ene-3beta,7alpha,24(S)-triol [cytosol] -> cholest-5-ene-3beta,7alpha,24(S)-triol [extracellular]. 24 Trihydroxy Cholesterol Transport (EC 6.2.1.7), no gene assigned.
- cholest-5-ene-3beta,7alpha,24(S)-triol [extracellular] -> cholest-5-ene-3beta,7alpha,24(S)-triol [cytosol]. 24 Trihydroxy Cholesterol Transport (reversible) (EC 6.2.1.7), no gene assigned.
- cholest-5-ene-3beta,7alpha,27-triol [cytosol] -> cholest-5-ene-3beta,7alpha,27-triol [extracellular]. 27 Trihydroxy Cholesterol Transport, no gene assigned.
- cholest-5-ene-3beta,7alpha,27-triol [extracellular] -> cholest-5-ene-3beta,7alpha,27-triol [cytosol]. 27 Trihydroxy Cholesterol Transport (reversible), no gene assigned.
- ATP [cytosol] + decanoic acid [cytosol] + H2O [cytosol] -> ADP [cytosol] + decanoic acid [extracellular] + H+ [cytosol] + Pi [cytosol]. ATP-Binding Cassette (ABC) Tcdb:3.A.1.211.1 (EC 1.3.1.27), encoded by ABCA1.
- decanoic acid -> pmet_HMR_0179 in the extracellular. (arm), encoded by FABP3 or SLC27A1 or FABP5 or SLC27A4 or FABP4.
- 4.6296e-05 prot_P05413 [extracellular] + pmet_HMR_0179 [extracellular] -> decanoic acid [cytosol]. (No1), encoded by FABP3.
- decanoic acid -> pmet_HMR_0179_REV in the cytosol. (reversible) (arm), encoded by FABP3 or SLC27A1 or FABP5 or SLC27A4 or FABP4.
- 4.6296e-05 prot_P05413 [extracellular] + pmet_HMR_0179_REV [cytosol] -> decanoic acid [extracellular]. (reversible) (No1), encoded by FABP3.
- 4.6296e-05 prot_Q6PCB7 [extracellular] + pmet_HMR_0179_REV [cytosol] -> decanoic acid [extracellular]. (reversible) (No2), encoded by SLC27A1.
- 4.6296e-05 prot_Q01469 [extracellular] + pmet_HMR_0179_REV [cytosol] -> decanoic acid [extracellular]. (reversible) (No3), encoded by FABP5.
- 4.6296e-05 prot_Q6P1M0 [extracellular] + pmet_HMR_0179_REV [cytosol] -> decanoic acid [extracellular]. (reversible) (No4), encoded by SLC27A4.
- 4.6296e-05 prot_P15090 [extracellular] + pmet_HMR_0179_REV [cytosol] -> decanoic acid [extracellular]. (reversible) (No5), encoded by FABP4.
- 4.6296e-05 prot_Q6PCB7 [extracellular] + pmet_HMR_0179 [extracellular] -> decanoic acid [cytosol]. (No2), encoded by SLC27A1.
- 4.6296e-05 prot_Q01469 [extracellular] + pmet_HMR_0179 [extracellular] -> decanoic acid [cytosol]. (No3), encoded by FABP5.
- 4.6296e-05 prot_Q6P1M0 [extracellular] + pmet_HMR_0179 [extracellular] -> decanoic acid [cytosol]. (No4), encoded by SLC27A4.
- 4.6296e-05 prot_P15090 [extracellular] + pmet_HMR_0179 [extracellular] -> decanoic acid [cytosol]. (No5), encoded by FABP4.
- ATP [cytosol] + H2O [cytosol] + S-glutathionyl-2-4-dinitrobenzene [cytosol] -> ADP [cytosol] + H+ [cytosol] + Pi [cytosol] + S-glutathionyl-2-4-dinitrobenzene [extracellular]. ATP-Binding Cassette (ABC) Tcdb:3.A.1.208.15 (EC 2.3.1.86), encoded by ABCC5.
- 3alpha,7alpha,12alpha-trihydroxy-5beta-cholestanate [cytosol] + ATP [cytosol] + H2O [cytosol] -> 3alpha,7alpha,12alpha-trihydroxy-5beta-cholestanate [peroxisome] + ADP [cytosol] + H+ [cytosol] + Pi [cytosol]. ATP-Binding Cassette (ABC) Tcdb:3.A.1.203.1, encoded by ABCD3.
- 4,8-dimethylnonanoylcarnitine [peroxisome] -> 4,8-dimethylnonanoylcarnitine [cytosol]. Transport of Dimethylnonanoylcarnitine from Peroxisomes to Cytosol, encoded by SLC25A20.
- 4,8-dimethylnonanoylcarnitine [cytosol] -> 4,8-dimethylnonanoylcarnitine [peroxisome]. Transport of Dimethylnonanoylcarnitine from Peroxisomes to Cytosol (reversible), encoded by SLC25A20.
- ATP [cytosol] + H2O [cytosol] + phytanoyl-CoA [cytosol] -> ADP [cytosol] + H+ [cytosol] + phytanoyl-CoA [peroxisome] + Pi [cytosol]. Transport of Phytanoylcoa from Cytosol to Peroxisomes., encoded by ABCD3.
- phytanoyl-CoA [peroxisome] + 1.4172e-07 prot_P22307 [extracellular] -> phytanoyl-CoA [cytosol]. (reversible) (No1), encoded by SCP2.
- phytanoyl-CoA [cytosol] + 1.4172e-07 prot_P22307 [extracellular] -> phytanoyl-CoA [peroxisome]. (No1), encoded by SCP2.
- ATP [cytosol] + H2O [cytosol] + PS-LD pool [cytosol] -> ADP [cytosol] + H+ [cytosol] + Pi [cytosol] + PS-LD pool [extracellular]. Phosphatidylserine Transport by ABCa1, encoded by ABCA1.
- ATP [cytosol] + H2O [cytosol] + PS-LD pool [extracellular] + 2.1786e-06 prot_O60312 [extracellular] -> ADP [cytosol] + H+ [cytosol] + Pi [cytosol] + PS-LD pool [cytosol]. Phosphatidylserine Flippase (No1), encoded by ATP10A.
- ATP [cytosol] + H2O [cytosol] + PS-LD pool [cytosol] + 2.1786e-06 prot_O60312 [extracellular] -> ADP [cytosol] + H+ [cytosol] + Pi [cytosol] + PS-LD pool [mitochondria]. Phosphatidylserine Flippase (No1), encoded by ATP10A.
- hippurate [cytosol] -> hippurate [extracellular]. Transport of Hippurate (Benzoylglycine), Extracellular, no gene assigned.
- hippurate [extracellular] -> hippurate [cytosol]. Transport of Hippurate (Benzoylglycine), Extracellular (reversible), no gene assigned.
- 13(S)-HPODE [cytosol] -> 13(S)-HPODE [extracellular]. Transport of 13(S)-HPODE, Diffusion, no gene assigned.
- 13(S)-HPODE [extracellular] -> 13(S)-HPODE [cytosol]. Transport of 13(S)-HPODE, Diffusion (reversible), no gene assigned.
- homogentisate [cytosol] -> homogentisate [extracellular]. Transport of Homogentisate, no gene assigned.
- homogentisate [extracellular] -> homogentisate [cytosol]. Transport of Homogentisate (reversible), no gene assigned.
- L-hydroxylysine [cytosol] -> L-hydroxylysine [extracellular]. Transport of Erythro-5-Hydroxy-L-Lysinium, Diffusion, no gene assigned.
- L-hydroxylysine [extracellular] -> L-hydroxylysine [cytosol]. Transport of Erythro-5-Hydroxy-L-Lysinium, Diffusion (reversible), no gene assigned.
- urocanate [cytosol] -> urocanate [extracellular]. Transport of Urocanate, no gene assigned.
- urocanate [extracellular] -> urocanate [cytosol]. Transport of Urocanate (reversible), no gene assigned.
- trehalose [extracellular] -> trehalose [cytosol]. Transport of Trehalose, Reversible, no gene assigned.
- trehalose [cytosol] -> trehalose [extracellular]. Transport of Trehalose, Reversible (reversible), no gene assigned.
- 1-Gamma-Linolenoyl-Cholesterol, Cholesterol-Ester (18:3, Delta 6, 9, 12) [extracellular] -> 1-Gamma-Linolenoyl-Cholesterol, Cholesterol-Ester (18:3, Delta 6, 9, 12) [cytosol]. Transport of 1-Gamma-Linolenoyl-Cholesterol, Cholesterol-Ester (18:3, Delta 6, 9, 12), no gene assigned.
- 1-Gamma-Linolenoyl-Cholesterol, Cholesterol-Ester (18:3, Delta 6, 9, 12) [cytosol] -> 1-Gamma-Linolenoyl-Cholesterol, Cholesterol-Ester (18:3, Delta 6, 9, 12) [lysosome]. Intracellular Transport of 1-Gamma-Linolenoyl-Cholesterol, Cholesterol-Ester (18:3, Delta 6, 9, 12), no gene assigned.
- 1-Gamma-Linolenoyl-Cholesterol, Cholesterol-Ester (18:3, Delta 6, 9, 12) [lysosome] -> 1-Gamma-Linolenoyl-Cholesterol, Cholesterol-Ester (18:3, Delta 6, 9, 12) [cytosol]. Intracellular Transport of 1-Gamma-Linolenoyl-Cholesterol, Cholesterol-Ester (18:3, Delta 6, 9, 12) (reversible), no gene assigned.
- 1-Gamma-Linolenoyl-Cholesterol, Cholesterol-Ester (18:3, Delta 6, 9, 12) [cytosol] -> 1-Gamma-Linolenoyl-Cholesterol, Cholesterol-Ester (18:3, Delta 6, 9, 12) [extracellular]. Transport of 1-Gamma-Linolenoyl-Cholesterol, Cholesterol-Ester (18:3, Delta 6, 9, 12) (reversible), no gene assigned.
- 1-Linoleoyl-Cholesterol, Cholesterol-Ester (18:2, Delta 9, 12) [extracellular] -> 1-Linoleoyl-Cholesterol, Cholesterol-Ester (18:2, Delta 9, 12) [cytosol]. Transport of 1-Gamma-Linolenoyl-Cholesterol, Cholesterol-Ester (18:2, Delta 9, 12), no gene assigned.
- 1-Linoleoyl-Cholesterol, Cholesterol-Ester (18:2, Delta 9, 12) [cytosol] -> 1-Linoleoyl-Cholesterol, Cholesterol-Ester (18:2, Delta 9, 12) [lysosome]. Intracellular Transport of 1-Linoleoyl-Cholesterol, Cholesterol-Ester (18:2, Delta 9, 12), no gene assigned.
- 1-Linoleoyl-Cholesterol, Cholesterol-Ester (18:2, Delta 9, 12) [lysosome] -> 1-Linoleoyl-Cholesterol, Cholesterol-Ester (18:2, Delta 9, 12) [cytosol]. Intracellular Transport of 1-Linoleoyl-Cholesterol, Cholesterol-Ester (18:2, Delta 9, 12) (reversible), no gene assigned.
- 1-Linoleoyl-Cholesterol, Cholesterol-Ester (18:2, Delta 9, 12) [cytosol] -> 1-Linoleoyl-Cholesterol, Cholesterol-Ester (18:2, Delta 9, 12) [extracellular]. Transport of 1-Gamma-Linolenoyl-Cholesterol, Cholesterol-Ester (18:2, Delta 9, 12) (reversible), no gene assigned.
- 1-Vaccenoyl-Cholesterol, Cholesterol-Ester (18:1, Delta 11) [extracellular] -> 1-Vaccenoyl-Cholesterol, Cholesterol-Ester (18:1, Delta 11) [cytosol]. Transport of 1-Vaccenoyl-Cholesterol, Cholesterol-Ester (18:1, Delta 11), no gene assigned.
- 1-Vaccenoyl-Cholesterol, Cholesterol-Ester (18:1, Delta 11) [cytosol] -> 1-Vaccenoyl-Cholesterol, Cholesterol-Ester (18:1, Delta 11) [lysosome]. Intracellular Transport of 1-Vaccenoyl-Cholesterol, Cholesterol-Ester (18:1, Delta 11), no gene assigned.
- 1-Vaccenoyl-Cholesterol, Cholesterol-Ester (18:1, Delta 11) [lysosome] -> 1-Vaccenoyl-Cholesterol, Cholesterol-Ester (18:1, Delta 11) [cytosol]. Intracellular Transport of 1-Vaccenoyl-Cholesterol, Cholesterol-Ester (18:1, Delta 11) (reversible), no gene assigned.
- 1-Vaccenoyl-Cholesterol, Cholesterol-Ester (18:1, Delta 11) [cytosol] -> 1-Vaccenoyl-Cholesterol, Cholesterol-Ester (18:1, Delta 11) [extracellular]. Transport of 1-Vaccenoyl-Cholesterol, Cholesterol-Ester (18:1, Delta 11) (reversible), no gene assigned.
- 1-Timnodnoyl-Cholesterol, Cholesterol-Ester (20:5, Delta 5,8,11,14,17) [extracellular] -> 1-Timnodnoyl-Cholesterol, Cholesterol-Ester (20:5, Delta 5,8,11,14,17) [cytosol]. Transport of 1-Timnodnoyl-Cholesterol, Cholesterol-Ester (20:5, Delta 5, 8, 11, 14, 17), no gene assigned.
- 1-Timnodnoyl-Cholesterol, Cholesterol-Ester (20:5, Delta 5,8,11,14,17) [cytosol] -> 1-Timnodnoyl-Cholesterol, Cholesterol-Ester (20:5, Delta 5,8,11,14,17) [lysosome]. Intracellular Transport of 1-Timnodnoyl-Cholesterol, Cholesterol-Ester (20:5, Delta 5, 8, 11, 14, 17), no gene assigned.
- 1-Timnodnoyl-Cholesterol, Cholesterol-Ester (20:5, Delta 5,8,11,14,17) [lysosome] -> 1-Timnodnoyl-Cholesterol, Cholesterol-Ester (20:5, Delta 5,8,11,14,17) [cytosol]. Intracellular Transport of 1-Timnodnoyl-Cholesterol, Cholesterol-Ester (20:5, Delta 5, 8, 11, 14, 17) (reversible), no gene assigned.
- 1-Timnodnoyl-Cholesterol, Cholesterol-Ester (20:5, Delta 5,8,11,14,17) [cytosol] -> 1-Timnodnoyl-Cholesterol, Cholesterol-Ester (20:5, Delta 5,8,11,14,17) [extracellular]. Transport of 1-Timnodnoyl-Cholesterol, Cholesterol-Ester (20:5, Delta 5, 8, 11, 14, 17) (reversible), no gene assigned.
- Cholesteryl Arachidonate, Cholesterol-Ester (20:4, Delta 5,8,11,14) [extracellular] -> Cholesteryl Arachidonate, Cholesterol-Ester (20:4, Delta 5,8,11,14) [cytosol]. Transport of Cholesteryl Arachidonate, Cholesterol-Ester (20:4, Delta 5, 8, 11, 14), no gene assigned.
- Cholesteryl Arachidonate, Cholesterol-Ester (20:4, Delta 5,8,11,14) [cytosol] -> Cholesteryl Arachidonate, Cholesterol-Ester (20:4, Delta 5,8,11,14) [lysosome]. Intracellular Transport of Cholesteryl Arachidonate, Cholesterol-Ester (20:4, Delta 5, 8, 11, 14), no gene assigned.
- Cholesteryl Arachidonate, Cholesterol-Ester (20:4, Delta 5,8,11,14) [lysosome] -> Cholesteryl Arachidonate, Cholesterol-Ester (20:4, Delta 5,8,11,14) [cytosol]. Intracellular Transport of Cholesteryl Arachidonate, Cholesterol-Ester (20:4, Delta 5, 8, 11, 14) (reversible), no gene assigned.
- Cholesteryl Arachidonate, Cholesterol-Ester (20:4, Delta 5,8,11,14) [cytosol] -> Cholesteryl Arachidonate, Cholesterol-Ester (20:4, Delta 5,8,11,14) [extracellular]. Transport of Cholesteryl Arachidonate, Cholesterol-Ester (20:4, Delta 5, 8, 11, 14) (reversible), no gene assigned.
- Cholesteryl Docosahexanoate, Cholesterol-Ester (22:6, Delta 4,7,10,13,16,19) [extracellular] -> Cholesteryl Docosahexanoate, Cholesterol-Ester (22:6, Delta 4,7,10,13,16,19) [cytosol]. Transport of Cholesteryl Docosahexanoate, Cholesterol-Ester (22:6, Delta 4, 7, 10, 13, 16, 19), no gene assigned.
- Cholesteryl Docosahexanoate, Cholesterol-Ester (22:6, Delta 4,7,10,13,16,19) [cytosol] -> Cholesteryl Docosahexanoate, Cholesterol-Ester (22:6, Delta 4,7,10,13,16,19) [lysosome]. Intracellular Transport of Cholesteryl Docosahexanoate, Cholesterol-Ester (22:6, Delta 4, 7, 10, 13, 16, 19), no gene assigned.
- Cholesteryl Docosahexanoate, Cholesterol-Ester (22:6, Delta 4,7,10,13,16,19) [lysosome] -> Cholesteryl Docosahexanoate, Cholesterol-Ester (22:6, Delta 4,7,10,13,16,19) [cytosol]. Intracellular Transport of Cholesteryl Docosahexanoate, Cholesterol-Ester (22:6, Delta 4, 7, 10, 13, 16, 19) (reversible), no gene assigned.
- Cholesteryl Docosahexanoate, Cholesterol-Ester (22:6, Delta 4,7,10,13,16,19) [cytosol] -> Cholesteryl Docosahexanoate, Cholesterol-Ester (22:6, Delta 4,7,10,13,16,19) [extracellular]. Transport of Cholesteryl Docosahexanoate, Cholesterol-Ester (22:6, Delta 4, 7, 10, 13, 16, 19) (reversible), no gene assigned.
- 3alpha,7alpha,12alpha-trihydroxy-5beta-cholestanate [cytosol] + ATP [cytosol] + H2O [cytosol] -> ADP [cytosol] + H+ [cytosol] + Pi [cytosol] + 3alpha,7alpha,12alpha-trihydroxy-5beta-cholestanate [extracellular]. Transport of 3Alpha, 7Alpha, 12Alpha-Trihydroxy-5Beta-Cholestanoate, Active Transport, encoded by ABCC3.